Lipoic acid metabolism in Oscillatoria acuminata PCC 6304
Subsystem of Path2Models BMID000000142052, a genome-scale metabolic model of Oscillatoria acuminata PCC 6304. It holds 6 reactions and 4 genes.
The model assigns no subsystems; reactions are grouped by the KEGG pathway of their KEGG reaction, so a group may be only a fragment of its pathway. Arrows are two-way because the pipeline did not curate directions.

1. R07771, EC 2.7.7.63
   AMP + a [lipoyl-carrier protein] N6-lipoyl-L-lysine <-> lipoyl-AMP(1-) + apoprotein  (intracellular)
   Genes: Oscil6304_2067
   KEGG R07771

2. ATP:lipoate adenylyltransferase, EC 2.7.7.63
   H(+) + lipoate + ATP <-> diphosphate(3-) + lipoyl-AMP(1-)  (intracellular)
   Genes: Oscil6304_2067
   KEGG R07770

3. lipoyl-[acp]:protein N6-lipoyltransferase, EC 2.3.1.181
   holo-[acyl-carrier protein] + a [lipoyl-carrier protein] N6-lipoyl-L-lysine <-> Lipoyl-[acp] + apoprotein  (intracellular)
   Genes: Oscil6304_4603
   KEGG R07769

4. octanoyl-[acp]:sulfur sulfurtransferase, EC 2.8.1.8
   2 5'-deoxyadenosine + 2 L-methionine zwitterion + Lipoyl-[acp] <-> 2 S-adenosyl-L-methionine + 2 a sulfur acceptor + octanoyl-[acyl-carrier protein]  (intracellular)
   Genes: Oscil6304_2239 or Oscil6304_3979
   KEGG R07768

5. protein N6-(octanoyl)lysine:sulfur sulfurtransferase, EC 2.8.1.8
   2 5'-deoxyadenosine + 2 L-methionine zwitterion + a [lipoyl-carrier protein] N6-lipoyl-L-lysine <-> 2 S-adenosyl-L-methionine + Protein N6-(octanoyl)lysine + 2 a sulfur acceptor  (intracellular)
   Genes: Oscil6304_2239 or Oscil6304_3979
   KEGG R07767

6. octanoyl-[acp]:protein N6-octanoyltransferase, EC 2.3.1.181
   apoprotein + octanoyl-[acyl-carrier protein] <-> Protein N6-(octanoyl)lysine + holo-[acyl-carrier protein]  (intracellular)
   Genes: Oscil6304_4603
   KEGG R07766

Genes: Oscil6304_2239, Oscil6304_3979, Oscil6304_4603, Oscil6304_2067